One subsystem of output_pathwaytools_HS (PaulineGHG/aucomana), a genome-scale metabolic model of an organism or community that the file does not name: 7 reactions and 11 genes.

1. transketolase
   D-sedoheptulose 7-phosphate + D-glyceraldehyde 3-phosphate ⇌ D-ribose 5-phosphate + D-xylulose 5-phosphate  (cytosol)
   Genes: (CP000802_1_3090) or (CP000802_1_2583)

2. ribose 5-phosphate isomerase A
   D-ribose 5-phosphate ⇌ D-ribulose 5-phosphate  (cytosol)
   Genes: CP000802_1_3069

3. ribulose-phosphate 3-epimerase
   D-ribulose 5-phosphate ⇌ D-xylulose 5-phosphate  (cytosol)
   Genes: CP000802_1_3584

4. transketolase
   D-erythrose 4-phosphate + D-xylulose 5-phosphate ⇌ β-D-fructofuranose 6-phosphate + D-glyceraldehyde 3-phosphate  (cytosol)
   Genes: (CP000802_1_3090) or (CP000802_1_2583)

5. 6-phosphofructokinase
   ATP + β-D-fructofuranose 6-phosphate → H+ + ADP + β-D-fructose 1,6-bisphosphate  (cytosol)
   Genes: (CP000802_1_1796) or (CP000802_1_4145)

6. fructose-bisphosphate aldolase
   β-D-fructose 1,6-bisphosphate ⇌ glycerone phosphate + D-glyceraldehyde 3-phosphate  (cytosol)
   Genes: (CP000802_1_3080) or (CP000802_1_1849) or (CP000802_1_2223)

7. transaldolase
   D-sedoheptulose 7-phosphate + D-glyceraldehyde 3-phosphate ⇌ β-D-fructofuranose 6-phosphate + D-erythrose 4-phosphate  (cytosol)
   Genes: (CP000802_1_0009) or (CP000802_1_2582)

Genes: CP000802_1_3090, CP000802_1_2583, CP000802_1_1796, CP000802_1_4145, CP000802_1_3080, CP000802_1_1849, CP000802_1_2223, CP000802_1_3069, CP000802_1_3584, CP000802_1_0009, CP000802_1_2582

Subsystem: formaldehyde assimilation II (assimilatory RuMP Cycle)